Pathway: RNA polymerase - Geobacter sp. M18
KEGG pathway geb03020
Organism: Geobacter sp. M18 (Prokaryotes > Bacteria > Thermodesulfobacteriota > Geobacter)
The steps and any description are KEGG's general ones. This genome's genes are matched to them by orthology.
Class: Genetic Information Processing > Transcription

Genes:
- GM18_0825: DNA-directed RNA polymerase, beta subunit [K03043; EC 2.7.7.6]
- GM18_0826: DNA-directed RNA polymerase, beta' subunit [K03046; EC 2.7.7.6]
- GM18_0859: DNA-directed RNA polymerase, alpha subunit [K03040; EC 2.7.7.6]
- GM18_3254: DNA-directed RNA polymerase, omega subunit [K03060; EC 2.7.7.6]
